One subsystem of EMBL GEMs Paenibacillus tuaregi Marseille P2472, a genome-scale metabolic model of Paenibacillus tuaregi Marseille P2472: 20 reactions and 33 genes.
The model file names no subsystems; reactions are grouped by the subsystem or pathway that their identifiers have in BiGG, VMH, KEGG or MetaCyc, so a group may be only a fragment of its pathway.

reaction | equation | compartment | EC | gene rule | PMID
Alcohol dehydrogenase (ethanol, NADP) | Ethanol + NADP+ <-> Acetaldehyde + H+ + NADPH | cytosol | 1.1.1.1, 1.1.1.184, 1.1.1.2 | WP_068621474.1 | -
Enolase | D-Glycerate 2-phosphate <-> H2O + Phosphoenolpyruvate | cytosol | 4.2.1.11 | WP_068613036.1 | -
Pyruvate kinase | ADP + H+ + Phosphoenolpyruvate -> ATP + Pyruvate | cytosol | 2.7.1.40 | WP_068619913.1 or WP_082926942.1 | -
L-lactate dehydrogenase | L-Lactate + NAD+ <-> H+ + NADH + Pyruvate | cytosol | 1.1.1.27 | WP_068622229.1 | -
Pyruvate dehydrogenase | CoA + NAD+ + Pyruvate -> Acetyl-CoA + CO2 + NADH | cytosol | 2.3.1.12 | (WP_068617498.1 and WP_068617500.1 and WP_068617502.1) or (WP_068617497.1 and WP_068617498.1 and WP_068617500.1 and WP_068617502.1) | -
Phosphoenolpyruvate synthase | ATP + H2O + Pyruvate -> AMP + 2 H+ + Phosphoenolpyruvate + Phosphate | cytosol | 2.7.9.2 | WP_068618041.1 or WP_068621007.1 | -
Glycine-cleavage complex | NAD+ + Dihydrolipolprotein -> H+ + NADH + Lipoylprotein | cytosol | 1.8.1.4 | WP_068617502.1 or WP_068621347.1 | -
Hexokinase (D-glucose:ATP) | ATP + D-Glucose -> ADP + D-Glucose 6-phosphate + H+ | cytosol | 2.7.1.2 | WP_068612982.1 or WP_068614726.1 or WP_068618219.1 | -
Glucose-6-phosphate isomerase | D-Glucose 6-phosphate <-> D-Fructose 6-phosphate | cytosol | 5.3.1.9 | WP_068615454.1 | -
Phosphofructokinase | ATP + D-Fructose 6-phosphate -> ADP + D-Fructose 1,6-bisphosphate + H+ | cytosol | 2.7.1.11 | WP_068619705.1 | -
Fructose-bisphosphate aldolase | D-Fructose 1,6-bisphosphate <-> Dihydroxyacetone phosphate + Glyceraldehyde 3-phosphate | cytosol | 4.1.2.13 | WP_068612849.1 or WP_068619774.1 | -
Triose-phosphate isomerase | Dihydroxyacetone phosphate <-> Glyceraldehyde 3-phosphate | cytosol | 5.3.1.1 | WP_068613030.1 | -
Glyceraldehyde-3-phosphate dehydrogenase | Glyceraldehyde 3-phosphate + NAD+ + Phosphate <-> 3-Phospho-D-glyceroyl phosphate + H+ + NADH | cytosol | 1.2.1.59 | WP_068613023.1 | -
Fructose-bisphosphatase | D-Fructose 1,6-bisphosphate + H2O -> D-Fructose 6-phosphate + Phosphate | cytosol | 3.1.3.11 | WP_068616663.1 or WP_068617967.1 | -
Phosphoglycerate mutase | D-Glycerate 2-phosphate <-> 3-Phospho-D-glycerate | cytosol | 5.4.2.12 | WP_068617148.1 or WP_068619466.1 or WP_068621407.1 | -
1,4-alpha-glucan branching enzyme (glycogen -> bglycogen) | Glycogen -> Branching glycogen | cytosol | 2.4.1.18 | WP_068617522.1 | -
Glycogen debranching enzyme (bglycogen -> glycogen) | Branching glycogen -> Glycogen | cytosol | 2.4.1.18 | - | -
Glycogen phosphorylase | Glycogen + Phosphate -> D-Glucose 1-phosphate | cytosol | - | WP_068617522.1 or WP_068618921.1 | -
Glucose-1-phosphate adenylyltransferase | ATP + D-Glucose 1-phosphate + H+ -> ADPglucose + Diphosphate | cytosol | 2.7.7.27 | WP_068618923.1 or WP_068618925.1 or WP_068620493.1 | -
Glycogen synthase (ADPGlc) | ADPglucose -> ADP + Glycogen + H+ | cytosol | 2.4.1.21 | WP_068617181.1 or WP_068617524.1 | -

Genes: WP_068621474.1, WP_068613036.1, WP_068612849.1, WP_068619774.1, WP_068616663.1, WP_068617967.1, WP_068613023.1, WP_068617502.1, WP_068621347.1, WP_068617522.1, WP_068618921.1, WP_068617181.1, WP_068617524.1, WP_068618923.1, WP_068618925.1, WP_068620493.1, WP_068612982.1, WP_068614726.1, WP_068618219.1, WP_068622229.1, WP_068617498.1, WP_068617500.1, WP_068617497.1, WP_068619705.1, WP_068615454.1, WP_068617148.1, WP_068619466.1, WP_068621407.1, WP_068618041.1, WP_068621007.1, WP_068619913.1, WP_082926942.1, WP_068613030.1

Subsystem: Glycolysis / Gluconeogenesis